A KEGG organism pathway
Organism: Halomicrobium sp. LC1Hm (Prokaryotes > Archaea > Methanobacteriota > Halomicrobium)
Projected from a reference pathway through KEGG orthologs, so not all of it need apply to this organism.

[Reaction sequence 1 (genes listed for only part of it)]
Step 1: Acetyl-CoA + Oxaloacetate <=> Citrate. Citrate + CoA <=> Acetyl-CoA + H2O + Oxaloacetate (R00351, EC 2.3.3.1, 2.3.3.5). Catalysed by citrate synthase: gltA (LC1Hm_0264).
Step 2: Citrate => Isocitrate. Citrate <=> cis-Aconitate + H2O (R01325, EC 4.2.1.3). Catalysed by aconitate hydratase: acnA (LC1Hm_3126). Then: Isocitrate <=> cis-Aconitate + H2O (R01900, EC 4.2.1.3). Catalysed by aconitate hydratase: acnA. Alternatively: Citrate <=> Isocitrate (R01324, EC 4.2.1.3). Catalysed by aconitate hydratase: acnA.
Step 3: Isocitrate => 2-Oxoglutarate. Isocitrate + NADP+ <=> Oxalosuccinate + NADPH + H+ (R01899, EC 1.1.1.42). Catalysed by isocitrate dehydrogenase: icd (LC1Hm_0808). Then: Oxalosuccinate <=> 2-Oxoglutarate + CO2 (R00268, EC 1.1.1.42). Catalysed by isocitrate dehydrogenase: icd. Alternatively: Isocitrate + NADP+ <=> 2-Oxoglutarate + CO2 + NADPH + H+ (R00267, EC 1.1.1.42). Catalysed by isocitrate dehydrogenase: icd.
Step 4: 2-Oxoglutarate + Enzyme N6-(lipoyl)lysine => [Dihydrolipoyllysine-residue succinyltransferase] S-succinyldihydrolipoyllysine. Reaction R00621 then R03316 or R01700. No gene is listed for this step.
Step 5: [Dihydrolipoyllysine-residue succinyltransferase] S-succinyldihydrolipoyllysine => Succinyl-CoA + Enzyme N6-(dihydrolipoyl)lysine. Reaction R02570. No gene is listed for this step.
Step 6: Enzyme N6-(dihydrolipoyl)lysine => Enzyme N6-(lipoyl)lysine. Enzyme N6-(dihydrolipoyl)lysine + NAD+ <=> Enzyme N6-(lipoyl)lysine + NADH + H+ (R07618, EC 1.8.1.4). Catalysed by dihydrolipoyl dehydrogenase: lpd (LC1Hm_0245).
* Alternative to steps 4-5: 2-Oxoglutarate <=> Succinyl-CoA. 2 Reduced ferredoxin + Succinyl-CoA + CO2 + 2 H+ <=> 2 Oxidized ferredoxin + 2-Oxoglutarate + CoA (R01197, EC 1.2.7.11, 1.2.7.3). Catalysed by 2-oxoglutarate/2-oxoacid ferredoxin oxidoreductase subunit alpha: porA2 (LC1Hm_2326); 2-oxoglutarate/2-oxoacid ferredoxin oxidoreductase subunit beta: porB2 (LC1Hm_2325).
Step 7: Succinyl-CoA <=> Succinate. ATP + Succinate + CoA <=> ADP + Orthophosphate + Succinyl-CoA (R00405, EC 6.2.1.5). Catalysed by succinyl-CoA synthetase alpha subunit: sucD (LC1Hm_2060); succinyl-CoA synthetase beta subunit: sucC (LC1Hm_2061).
Step 8: Succinate <=> Fumarate. Quinone + Succinate <=> Hydroquinone + Fumarate (R02164, EC 1.3.5.1). Catalysed by succinate dehydrogenase flavoprotein subunit: sdhA (LC1Hm_0968), sdhA2 (LC1Hm_1409); succinate dehydrogenase iron-sulfur subunit: sdhB (LC1Hm_1408); succinate dehydrogenase cytochrome b subunit: sdhC (LC1Hm_1406); succinate dehydrogenase membrane anchor subunit: sdhD (LC1Hm_1407).
Step 9: Fumarate <=> (S)-Malate. (S)-Malate <=> Fumarate + H2O (R01082, EC 4.2.1.2). Catalysed by fumarate hydratase, class II: fumC (LC1Hm_2124).
Step 10: (S)-Malate <=> Oxaloacetate. (S)-Malate + NAD+ <=> Oxaloacetate + NADH + H+ (R00342, EC 1.1.1.37). Catalysed by malate dehydrogenase: mdh (LC1Hm_3311).

[Reaction sequence 2]
Step 1: Glycerone phosphate <=> D-Glyceraldehyde 3-phosphate. D-Glyceraldehyde 3-phosphate <=> Glycerone phosphate (R01015, EC 5.3.1.1). Catalysed by triosephosphate isomerase (TIM): tpiA (LC1Hm_1729).
Step 2: D-Glyceraldehyde 3-phosphate <=> 3-Phospho-D-glyceroyl phosphate. D-Glyceraldehyde 3-phosphate + Orthophosphate + NAD+ <=> 3-Phospho-D-glyceroyl phosphate + NADH + H+ (R01061, EC 1.2.1.12, 1.2.1.59). Catalysed by glyceraldehyde 3-phosphate dehydrogenase (phosphorylating): gapA2 (LC1Hm_3163); glyceraldehyde-3-phosphate dehydrogenase (NAD(P)+) (phosphorylating): gapA (LC1Hm_3010). Alternatively: D-Glyceraldehyde 3-phosphate + Orthophosphate + NADP+ <=> 3-Phospho-D-glyceroyl phosphate + NADPH + H+ (R01063, EC 1.2.1.59). Catalysed by glyceraldehyde-3-phosphate dehydrogenase (NAD(P)+) (phosphorylating): gapA.
Step 3: 3-Phospho-D-glyceroyl phosphate <=> 3-Phospho-D-glycerate. ATP + 3-Phospho-D-glycerate <=> ADP + 3-Phospho-D-glyceroyl phosphate (R01512, EC 2.7.2.3). Catalysed by phosphoglycerate kinase: pgk (LC1Hm_3012).
Step 4: 3-Phospho-D-glycerate <=> 2-Phospho-D-glycerate. 2-Phospho-D-glycerate <=> 3-Phospho-D-glycerate (R01518, EC 5.4.2.12). Catalysed by 2,3-bisphosphoglycerate-independent phosphoglycerate mutase: gpmI (LC1Hm_0823).
Step 5: 2-Phospho-D-glycerate <=> Phosphoenolpyruvate. 2-Phospho-D-glycerate <=> Phosphoenolpyruvate + H2O (R00658, EC 4.2.1.11). Catalysed by enolase 1/2/3: eno (LC1Hm_1943).
Step 6: Phosphoenolpyruvate => Pyruvate. ATP + Pyruvate <=> ADP + Phosphoenolpyruvate (R00200, EC 2.7.1.40). Catalysed by pyruvate kinase: pyk (LC1Hm_1836).

[Reaction sequence 3]
Step 1: D-Gluconic acid => 2-Dehydro-3-deoxy-D-gluconate. D-Gluconic acid <=> 2-Dehydro-3-deoxy-D-gluconate + H2O (R01538, EC 4.2.1.140). Catalysed by gluconate/galactonate dehydratase: gnaD (LC1Hm_1568), dgoD4 (LC1Hm_2851).
Step 2: 2-Dehydro-3-deoxy-D-gluconate => 2-Dehydro-3-deoxy-6-phospho-D-gluconate. ATP + 2-Dehydro-3-deoxy-D-gluconate <=> ADP + 2-Dehydro-3-deoxy-6-phospho-D-gluconate (R01541, EC 2.7.1.45). Catalysed by 2-dehydro-3-deoxygluconokinase: kdgK (LC1Hm_1837), kdgK2 (LC1Hm_2905).
Step 3: 2-Dehydro-3-deoxy-6-phospho-D-gluconate <=> D-Glyceraldehyde 3-phosphate + Pyruvate (R05605, EC 4.1.2.14, 4.1.2.55). Catalysed by 2-dehydro-3-deoxyphosphogluconate aldolase / (4S)-4-hydroxy-2-oxoglutarate aldolase: eda (LC1Hm_0459).
Step 4: D-Glyceraldehyde 3-phosphate <=> 3-Phospho-D-glyceroyl phosphate. Reaction R01061 (gapA2, gapA), as in step 2 of reaction sequence 2. Alternatively: Reaction R01063 (gapA), as in step 2 of reaction sequence 2.
Step 5: 3-Phospho-D-glyceroyl phosphate <=> 3-Phospho-D-glycerate. Reaction R01512 (pgk), as in step 3 of reaction sequence 2.

[Reaction sequence 4]
Step 1: beta-D-Glucose 6-phosphate => D-Glucono-1,5-lactone 6-phosphate. beta-D-Glucose 6-phosphate + NAD+ <=> D-Glucono-1,5-lactone 6-phosphate + NADH + H+ (R10907, EC 1.1.1.388). Catalysed by NAD+ dependent glucose-6-phosphate dehydrogenase: LC1Hm_3107.
Step 2: D-Glucono-1,5-lactone 6-phosphate => 6-Phospho-D-gluconate. D-Glucono-1,5-lactone 6-phosphate + H2O <=> 6-Phospho-D-gluconate (R02035, EC 3.1.1.31). Catalysed by 6-phosphogluconolactonase: LC1Hm_1985.
Step 3: 6-Phospho-D-gluconate => D-Ribulose 5-phosphate. 6-Phospho-D-gluconate + NADP+ <=> D-Ribulose 5-phosphate + CO2 + NADPH + H+ (R01528, EC 1.1.1.44). Catalysed by 6-phosphogluconate dehydrogenase: gnd (LC1Hm_2935). Alternatively: 6-Phospho-D-gluconate + NAD+ <=> D-Ribulose 5-phosphate + CO2 + NADH + H+ (R10221, EC 1.1.1.343). Catalysed by 6-phosphogluconate dehydrogenase: gnd.

[Reaction sequence 5]
Step 1: Glycine + Lipoylprotein <=> [Protein]-S8-aminomethyldihydrolipoyllysine + CO2 (R03425, EC 1.4.4.2). Catalysed by glycine cleavage system P protein (glycine dehydrogenase) subunit 1: gcvPA (LC1Hm_1217); glycine cleavage system P protein (glycine dehydrogenase) subunit 2: gcvPB (LC1Hm_1218).
Step 2: [Protein]-S8-aminomethyldihydrolipoyllysine + Tetrahydrofolate <=> Dihydrolipoylprotein + 5,10-Methylenetetrahydrofolate + Ammonia (R04125, EC 2.1.2.10). Catalysed by glycine cleavage system T protein (aminomethyltransferase): gcvT (LC1Hm_1214), gcvT2 (LC1Hm_2797).
Step 3: Dihydrolipoylprotein => Lipoylprotein. Dihydrolipoylprotein + NAD+ <=> Lipoylprotein + NADH + H+ (R03815, EC 1.8.1.4). Catalysed by dihydrolipoyl dehydrogenase: lpd.
Step 4: From the substrate of step 2: Glycine + Tetrahydrofolate => Ammonia + 5,10-Methylenetetrahydrofolate. Glycine + Tetrahydrofolate + NAD+ <=> 5,10-Methylenetetrahydrofolate + Ammonia + CO2 + NADH + H+ (R01221, EC 1.4.1.27). Catalysed by glycine cleavage system P protein (glycine dehydrogenase) subunit 1: gcvPA; glycine cleavage system P protein (glycine dehydrogenase) subunit 2: gcvPB; dihydrolipoyl dehydrogenase: lpd; glycine cleavage system T protein (aminomethyltransferase): gcvT, gcvT2; glycine cleavage system H protein: gcvH (LC1Hm_1215).

[Reaction sequence 6]
Step 1: Propanoyl-CoA => (S)-Methylmalonyl-CoA. ATP + Propanoyl-CoA + HCO3- <=> ADP + Orthophosphate + (S)-Methylmalonyl-CoA (R01859, EC 6.4.1.3). Catalysed by acetyl-CoA/propionyl-CoA/long-chain acyl-CoA carboxylase, biotin carboxylase, biotin carboxyl carrier protein: pccA (LC1Hm_1915); acetyl-CoA/propionyl-CoA carboxylase carboxyl transferase subunit: pccB (LC1Hm_1537), pccB2 (LC1Hm_1913); acetyl-CoA/propionyl-CoA carboxylase, PccX subunit: LC1Hm_1536.
Step 2: (S)-Methylmalonyl-CoA => (R)-Methylmalonyl-CoA. (R)-Methylmalonyl-CoA <=> (S)-Methylmalonyl-CoA (R02765, EC 5.1.99.1). Catalysed by methylmalonyl-CoA/ethylmalonyl-CoA epimerase: epi (LC1Hm_2236).
Step 3: (R)-Methylmalonyl-CoA <=> Succinyl-CoA (R00833, EC 5.4.99.2). Catalysed by methylmalonyl-CoA mutase, N-terminal domain: mcmA1 (LC1Hm_1663), mcmA1-2 (LC1Hm_2238); methylmalonyl-CoA mutase, C-terminal domain: mcmA2 (LC1Hm_2151).

[Reaction sequence 7]
Step 1: L-Serine => O-Acetyl-L-serine. L-Serine + Acetyl-CoA <=> O-Acetyl-L-serine + CoA (R00586, EC 2.3.1.30). Catalysed by serine O-acetyltransferase: cysE2 (LC1Hm_1402).
Step 2: O-Acetyl-L-serine + Hydrogen sulfide => L-Cysteine. O-Acetyl-L-serine + Hydrogen sulfide <=> L-Cysteine + Acetate (R00897, EC 2.5.1.47). Catalysed by cysteine synthase: cysK (LC1Hm_0558), cysK2 (LC1Hm_1508).

[Reaction sequence 8 (genes listed for only part of it)]
Step 1: Acetyl-CoA <=> Pyruvate. 2 Reduced ferredoxin + Acetyl-CoA + CO2 + 2 H+ <=> 2 Oxidized ferredoxin + Pyruvate + CoA (R01196, EC 1.2.7.1, 1.2.7.11). Catalysed by pyruvate ferredoxin oxidoreductase alpha subunit: porA (LC1Hm_1668); pyruvate ferredoxin oxidoreductase beta subunit: porB (LC1Hm_1667); 2-oxoglutarate/2-oxoacid ferredoxin oxidoreductase subunit alpha: porA2; 2-oxoglutarate/2-oxoacid ferredoxin oxidoreductase subunit beta: porB2.
Step 2: Pyruvate => Phosphoenolpyruvate. ATP + Pyruvate + H2O <=> AMP + Phosphoenolpyruvate + Orthophosphate (R00199, EC 2.7.9.2). Catalysed by pyruvate, water dikinase: ppsA (LC1Hm_2416).
Step 3: Phosphoenolpyruvate => Oxaloacetate. Orthophosphate + Oxaloacetate <=> H2O + Phosphoenolpyruvate + CO2 (R00345, EC 4.1.1.31). Catalysed by phosphoenolpyruvate carboxylase: ppc (LC1Hm_1824).
Step 4: Oxaloacetate <=> (S)-Malate. Reaction R00342 (mdh), as in step 10 of reaction sequence 1.
Step 5: (S)-Malate <=> Fumarate. Reaction R01082 (fumC), as in step 9 of reaction sequence 1.
Step 6: Fumarate <=> Succinate. Reaction R02164 (sdhA, sdhA2, sdhB, sdhC, sdhD), as in step 8 of reaction sequence 1.
Step 7: Succinate <=> Succinyl-CoA. Reaction R00405 (sucD, sucC), as in step 7 of reaction sequence 1.
Step 8: Succinyl-CoA => Succinate semialdehyde. Reaction R09280. No gene is listed for this step.
Step 9: Succinate semialdehyde <=> 4-Hydroxybutanoic acid. Reaction R09281. No gene is listed for this step.
Step 10: 4-Hydroxybutanoic acid => 4-Hydroxybutyryl-CoA. Reaction R09279. No gene is listed for this step.
Step 11: 4-Hydroxybutyryl-CoA <=> Crotonoyl-CoA. Reaction R10782. No gene is listed for this step.
Step 12: Crotonoyl-CoA <=> (S)-3-Hydroxybutanoyl-CoA. (S)-3-Hydroxybutanoyl-CoA <=> Crotonoyl-CoA + H2O (R03026, EC 4.2.1.17). Catalysed by enoyl-CoA hydratase / 3-hydroxyacyl-CoA dehydrogenase: fadB (LC1Hm_1396).
Step 13: (S)-3-Hydroxybutanoyl-CoA <=> Acetoacetyl-CoA. (S)-3-Hydroxybutanoyl-CoA + NAD+ <=> Acetoacetyl-CoA + NADH + H+ (R01975, EC 1.1.1.35). Catalysed by enoyl-CoA hydratase / 3-hydroxyacyl-CoA dehydrogenase: fadB.
Step 14: Acetoacetyl-CoA <=> Acetyl-CoA. 2 Acetyl-CoA <=> CoA + Acetoacetyl-CoA (R00238, EC 2.3.1.9). Catalysed by acetyl-CoA C-acetyltransferase: atoB (LC1Hm_1534), atoB2 (LC1Hm_2155).

[Reaction sequence 9 (genes listed for only part of it)]
Step 1: alpha-D-Glucose => alpha-D-Glucose 6-phosphate. ATP + alpha-D-Glucose <=> ADP + alpha-D-Glucose 6-phosphate (R01786, EC 2.7.1.2). Catalysed by glucokinase: glk (LC1Hm_1387), glk2 (LC1Hm_1835).
Step 2: alpha-D-Glucose 6-phosphate <=> D-Fructose 6-phosphate (R13199, EC 5.3.1.9). Catalysed by glucose-6-phosphate isomerase: pgi (LC1Hm_0537).
Step 3: D-Fructose 6-phosphate => D-Fructose 1,6-bisphosphate. Reaction R00756 or R05805. No gene is listed for this step.
Step 4: D-Fructose 1,6-bisphosphate <=> Glycerone phosphate + D-Glyceraldehyde 3-phosphate (R01068, EC 4.1.2.13). Catalysed by fructose-bisphosphate aldolase, class I: fbaB (LC1Hm_2011), fbaB2 (LC1Hm_2260); fructose-bisphosphate aldolase / 2-amino-3,7-dideoxy-D-threo-hept-6-ulosonate synthase: LC1Hm_2379.
Step 5: Glycerone phosphate <=> D-Glyceraldehyde 3-phosphate. Reaction R01015 (tpiA), as in step 1 of reaction sequence 2.
Step 6: D-Glyceraldehyde 3-phosphate <=> 3-Phospho-D-glyceroyl phosphate. Reaction R01061 (gapA2, gapA), as in step 2 of reaction sequence 2. Alternatively: Reaction R01063 (gapA), as in step 2 of reaction sequence 2.
Step 7: 3-Phospho-D-glyceroyl phosphate <=> 3-Phospho-D-glycerate. Reaction R01512 (pgk), as in step 3 of reaction sequence 2.
Step 8: 3-Phospho-D-glycerate <=> 2-Phospho-D-glycerate. Reaction R01518 (gpmI), as in step 4 of reaction sequence 2.
Step 9: 2-Phospho-D-glycerate <=> Phosphoenolpyruvate. Reaction R00658 (eno), as in step 5 of reaction sequence 2.
Step 10: Phosphoenolpyruvate => Pyruvate. Reaction R00200 (pyk), as in step 6 of reaction sequence 2.

[Reaction sequence 10 (genes listed for only part of it)]
Step 1: CO2 + D-Ribulose 1,5-bisphosphate => 3-Phospho-D-glycerate. D-Ribulose 1,5-bisphosphate + CO2 + H2O <=> 2 3-Phospho-D-glycerate (R00024, EC 4.1.1.39). Catalysed by ribulose-bisphosphate carboxylase large chain: rbcL (LC1Hm_2113).
Step 2: 3-Phospho-D-glycerate <=> 3-Phospho-D-glyceroyl phosphate. Reaction R01512 (pgk), as in step 3 of reaction sequence 2.
Step 3: 3-Phospho-D-glyceroyl phosphate <=> D-Glyceraldehyde 3-phosphate. Reaction R01061 (gapA2, gapA), as in step 2 of reaction sequence 2. Alternatively: Reaction R01063 (gapA), as in step 2 of reaction sequence 2.
Step 4: D-Glyceraldehyde 3-phosphate <=> Glycerone phosphate. Reaction R01015 (tpiA), as in step 1 of reaction sequence 2.
Step 5: D-Glyceraldehyde 3-phosphate + Glycerone phosphate <=> D-Fructose 1,6-bisphosphate. Reaction R01068 (fbaB, fbaB2, LC1Hm_2379), as in step 4 of reaction sequence 9.
Step 6: D-Fructose 1,6-bisphosphate => D-Fructose 6-phosphate. D-Fructose 1,6-bisphosphate + H2O <=> D-Fructose 6-phosphate + Orthophosphate (R00762, EC 3.1.3.11). Catalysed by fructose-1,6-bisphosphatase I: fbp (LC1Hm_2261).
Step 7: D-Fructose 6-phosphate + D-Glyceraldehyde 3-phosphate <=> D-Erythrose 4-phosphate + D-Xylulose 5-phosphate. Reaction R01067. No gene is listed for this step.
Step 8: D-Erythrose 4-phosphate + Glycerone phosphate => Sedoheptulose 1,7-bisphosphate. Sedoheptulose 1,7-bisphosphate <=> Glycerone phosphate + D-Erythrose 4-phosphate (R01829, EC 4.1.2.13). Catalysed by fructose-bisphosphate aldolase, class I: fbaB, fbaB2.
Step 9: From the product of step 7: D-Erythrose 4-phosphate + D-Fructose 6-phosphate <=> Sedoheptulose 7-phosphate + D-Glyceraldehyde 3-phosphate. Reaction R08575. No gene is listed for this step.
Step 10: From the product of step 8: Sedoheptulose 1,7-bisphosphate => Sedoheptulose 7-phosphate. Reaction R01845. No gene is listed for this step.
Step 11: Sedoheptulose 7-phosphate + D-Glyceraldehyde 3-phosphate <=> D-Ribose 5-phosphate + D-Xylulose 5-phosphate. Reaction R01641. No gene is listed for this step.
Step 12: D-Ribose 5-phosphate <=> D-Ribulose 5-phosphate (R01056, EC 5.3.1.6). Catalysed by ribose 5-phosphate isomerase A: rpiA (LC1Hm_0314).
Step 13: From the product of step 11: D-Xylulose 5-phosphate <=> D-Ribulose 5-phosphate. Reaction R01529. No gene is listed for this step.
Step 14: D-Ribulose 5-phosphate => D-Ribulose 1,5-bisphosphate. Reaction R01523. No gene is listed for this step.

[Reaction sequence 11 (genes listed for only part of it)]
Step 1: Oxaloacetate + Acetyl-CoA <=> Citrate. Reaction R00351 (gltA), as in step 1 of reaction sequence 1.
Step 2: Citrate => cis-Aconitate. Reaction R01325 (acnA), as in step 2 of reaction sequence 1.
Step 3: cis-Aconitate => Isocitrate. Reaction R01900 (acnA), as in step 2 of reaction sequence 1.
Step 4: Isocitrate => Oxalosuccinate. Reaction R01899 (icd), as in step 3 of reaction sequence 1.
Step 5: Oxalosuccinate => 2-Oxoglutarate. Reaction R00268 (icd), as in step 3 of reaction sequence 1.
Step 6: 2-Oxoglutarate <=> L-Glutamate. L-Glutamate + NADP+ + H2O <=> 2-Oxoglutarate + Ammonia + NADPH + H+ (R00248, EC 1.4.1.3). Catalysed by glutamate dehydrogenase (NAD(P)+): gdhA (LC1Hm_2453), gdhA2 (LC1Hm_2477), gdhA (LC1Hm_4157).
Step 7: L-Glutamate => L-threo-3-Methylaspartate. L-threo-3-Methylaspartate <=> L-Glutamate (R00262, EC 5.4.99.1). Catalysed by methylaspartate mutase sigma subunit: glmS3 (LC1Hm_2317); methylaspartate mutase epsilon subunit: glmE (LC1Hm_2318).
Step 8: L-threo-3-Methylaspartate => Mesaconate. L-threo-3-Methylaspartate <=> Mesaconate + Ammonia (R03696, EC 4.3.1.2). Catalysed by methylaspartate ammonia-lyase: mal (LC1Hm_2319).
Step 9: Mesaconate => 2-Methylfumaryl-CoA. Succinyl-CoA + Mesaconate <=> Succinate + 2-Methylfumaryl-CoA (R10904, EC 2.8.3.26). Catalysed by succinyl-CoA:mesaconate CoA transferase: mct (LC1Hm_2316).
Step 10: 2-Methylfumaryl-CoA <=> L-erythro-3-Methylmalyl-CoA. L-erythro-3-Methylmalyl-CoA <=> 2-Methylfumaryl-CoA + H2O (R05076, EC 4.2.1.148). Catalysed by 2-methylfumaryl-CoA hydratase: mch3 (LC1Hm_2320).
Step 11: L-erythro-3-Methylmalyl-CoA <=> Glyoxylate. Propanoyl-CoA + Glyoxylate <=> L-erythro-3-Methylmalyl-CoA (R00934, EC 4.1.3.24). Catalysed by beta-methylmalyl-CoA/(S)-malyl-CoA lyase: mcl (LC1Hm_2321).
Step 12: Glyoxylate + Acetyl-CoA <=> L-Malyl-CoA. Reaction R00473. No gene is listed for this step.
Step 13: L-Malyl-CoA => (S)-Malate. Reaction R10612. No gene is listed for this step.
Step 14: (S)-Malate <=> Oxaloacetate. Reaction R00342 (mdh), as in step 10 of reaction sequence 1.

[Reaction sequence 12 (genes listed for only part of it)]
Step 1: Glycine => L-Serine. 5,10-Methylenetetrahydrofolate + Glycine + H2O <=> Tetrahydrofolate + L-Serine (R00945, EC 2.1.2.1). Catalysed by glycine hydroxymethyltransferase: glyA (LC1Hm_1609), glyA2 (LC1Hm_2242).
Step 2: L-Serine => Hydroxypyruvate. Reaction R00588. No gene is listed for this step.
Step 3: Hydroxypyruvate => D-Glycerate. Reaction R01388. No gene is listed for this step.
Step 4: D-Glycerate => 2-Phospho-D-glycerate. D-Glycerate + ATP <=> 2-Phospho-D-glycerate + ADP (R08572, EC 2.7.1.165). Catalysed by glycerate 2-kinase: gckA (LC1Hm_4126).
Step 5: 2-Phospho-D-glycerate <=> Phosphoenolpyruvate. Reaction R00658 (eno), as in step 5 of reaction sequence 2.
Step 6: Phosphoenolpyruvate => Oxaloacetate. Reaction R00345 (ppc), as in step 3 of reaction sequence 8.
Step 7: Oxaloacetate <=> (S)-Malate. Reaction R00342 (mdh), as in step 10 of reaction sequence 1.
Step 8: (S)-Malate => L-Malyl-CoA. Reaction R01256. No gene is listed for this step.
Step 9: L-Malyl-CoA <=> Glyoxylate. Reaction R00473. No gene is listed for this step.
Step 10: Glyoxylate => Glycine. Reaction R00588. No gene is listed for this step.

[Reaction sequence 13 (genes listed for only part of it)]
Step 1: 3-Phospho-D-glycerate => 3-Phosphonooxypyruvate. 3-Phospho-D-glycerate + NAD+ <=> 3-Phosphonooxypyruvate + NADH + H+ (R01513, EC 1.1.1.95). Catalysed by D-3-phosphoglycerate dehydrogenase / 2-oxoglutarate reductase: serA2 (LC1Hm_2744), serA3 (LC1Hm_3301).
Step 2: 3-Phosphonooxypyruvate => O-Phospho-L-serine. Reaction R04173. No gene is listed for this step.
Step 3: O-Phospho-L-serine => L-Serine. O-Phospho-L-serine + H2O <=> L-Serine + Orthophosphate (R00582, EC 3.1.3.3). Catalysed by phosphoserine phosphatase: serB (LC1Hm_0008).

[Further reactions]
* Acetyl-CoA => Malonyl-CoA. ATP + Acetyl-CoA + HCO3- <=> ADP + Orthophosphate + Malonyl-CoA (R00742, EC 6.4.1.2). Catalysed by acetyl-CoA/propionyl-CoA/long-chain acyl-CoA carboxylase, biotin carboxylase, biotin carboxyl carrier protein: pccA; acetyl-CoA/propionyl-CoA carboxylase carboxyl transferase subunit: pccB, pccB2; acetyl-CoA/propionyl-CoA carboxylase, PccX subunit: LC1Hm_1536.
* (R)-3-Hydroxybutanoyl-CoA <=> Crotonoyl-CoA. (R)-3-Hydroxybutanoyl-CoA <=> Crotonoyl-CoA + H2O (R03027, EC 4.2.1.55). Catalysed by 3-hydroxybutyryl-CoA dehydratase: maoC (LC1Hm_0243).
* (2S)-Ethylmalonyl-CoA <=> (2R)-Ethylmalonyl-CoA (R09979, EC 5.1.99.1). Catalysed by methylmalonyl-CoA/ethylmalonyl-CoA epimerase: epi.
* D-Ribulose 1,5-bisphosphate => 2-Phosphoglycolate + 3-Phospho-D-glycerate. D-Ribulose 1,5-bisphosphate + Oxygen <=> 3-Phospho-D-glycerate + 2-Phosphoglycolate (R03140, EC 4.1.1.39). Catalysed by ribulose-bisphosphate carboxylase large chain: rbcL.
* 5-Formyl-5,6,7,8-tetrahydromethanopterin <=> 5,10-Methenyltetrahydromethanopterin. 5,10-Methenyltetrahydromethanopterin + H2O <=> 5-Formyl-5,6,7,8-tetrahydromethanopterin + H+ (R03464, EC 3.5.4.27). Catalysed by methenyltetrahydromethanopterin cyclohydrolase: mch (LC1Hm_1117).
* 5,10-Methylenetetrahydromethanopterin => 5-Methyl-5,6,7,8-tetrahydromethanopterin. 5,10-Methylenetetrahydromethanopterin + Reduced coenzyme F420 <=> 5-Methyl-5,6,7,8-tetrahydromethanopterin + Coenzyme F420 (R04464, EC 1.5.98.2). Catalysed by 5,10-methylenetetrahydromethanopterin reductase: mer (LC1Hm_2870).
* Acetate => Acetyl-CoA. ATP + Acetate + CoA <=> AMP + Diphosphate + Acetyl-CoA (R00235, EC 6.2.1.1). Catalysed by acetyl-CoA synthetase: acs (LC1Hm_1385), acs2 (LC1Hm_1661).
* 10-Formyltetrahydrofolate => 5,10-Methenyltetrahydrofolate. 5,10-Methenyltetrahydrofolate + H2O <=> 10-Formyltetrahydrofolate + H+ (R01655, EC 3.5.4.9). Catalysed by methylenetetrahydrofolate dehydrogenase (NADP+) / methenyltetrahydrofolate cyclohydrolase: folD (LC1Hm_1611).
* 5,10-Methenyltetrahydrofolate => 5,10-Methylenetetrahydrofolate. 5,10-Methylenetetrahydrofolate + NADP+ <=> 5,10-Methenyltetrahydrofolate + NADPH (R01220, EC 1.5.1.5). Catalysed by methylenetetrahydrofolate dehydrogenase (NADP+) / methenyltetrahydrofolate cyclohydrolase: folD.
* 3-Oxopropanoate => Acetyl-CoA. 3-Oxopropanoate + CoA + NAD+ <=> Acetyl-CoA + CO2 + NADH + H+ (R00705, EC 1.2.1.18, 1.2.1.27). Catalysed by malonate-semialdehyde dehydrogenase (acetylating) / methylmalonate-semialdehyde dehydrogenase: mmsA (LC1Hm_2854).
* 3-Oxopropanoate => Acetyl-CoA. 3-Oxopropanoate + CoA + NADP+ <=> Acetyl-CoA + CO2 + NADPH + H+ (R00706, EC 1.2.1.18). Catalysed by malonate-semialdehyde dehydrogenase (acetylating) / methylmalonate-semialdehyde dehydrogenase: mmsA.
* (S)-Malate <=> Pyruvate + CO2. (S)-Malate + NADP+ <=> Pyruvate + CO2 + NADPH + H+ (R00216, EC 1.1.1.40). Catalysed by malate dehydrogenase (oxaloacetate-decarboxylating)(NADP+): maeB (LC1Hm_1010).
* D-Ribose 5-phosphate <=> 5-Phospho-alpha-D-ribose 1-diphosphate. ATP + D-Ribose 5-phosphate <=> AMP + 5-Phospho-alpha-D-ribose 1-diphosphate (R01049, EC 2.7.6.1). Catalysed by ribose-phosphate pyrophosphokinase: prsA (LC1Hm_0093).
* Pyruvate => Acetyl-CoA. Pyruvate + CoA + NAD+ <=> Acetyl-CoA + CO2 + NADH + H+ (R00209, EC 1.2.1.104). Catalysed by pyruvate dehydrogenase E1 component subunit alpha: pdhA (LC1Hm_3183); pyruvate dehydrogenase E1 component subunit beta: pdhB (LC1Hm_3184); dihydrolipoyl dehydrogenase: lpd; pyruvate dehydrogenase E2 component (dihydrolipoyllysine-residue acetyltransferase): pdhC (LC1Hm_3185).
* (S)-3-Hydroxybutanoyl-CoA <=> Acetoacetyl-CoA. (S)-3-Hydroxybutanoyl-CoA + NADP+ <=> Acetoacetyl-CoA + NADPH + H+ (R01976, EC 1.1.1.157). Catalysed by 3-hydroxybutyryl-CoA dehydrogenase: fadB2 (LC1Hm_2025), fadB3 (LC1Hm_2259).
* 2-Oxoglutarate => Succinyl-CoA. 2-Oxoglutarate + CoA + NAD+ <=> Succinyl-CoA + CO2 + NADH + H+ (R08549, EC 1.2.1.105). Catalysed by dihydrolipoyl dehydrogenase: lpd.
* alpha-D-Glucose 6-phosphate <=> beta-D-Fructose 6-phosphate (R02740, EC 5.3.1.9). Catalysed by glucose-6-phosphate isomerase: pgi.
* L-Serine => Ammonia + Pyruvate. L-Serine <=> Pyruvate + Ammonia (R00220, EC 4.3.1.19). Catalysed by threonine dehydratase: ilvA (LC1Hm_0259), ilvA (LC1Hm_4092).

[Other genes on the map]
* gdh (LC1Hm_1547): Glucose 1-dehydrogenase [K22969; EC 1.1.1.47]

Name of this pathway: Carbon metabolism - Halomicrobium sp. LC1Hm
KEGG pathway hall01200
Class: Pathway map

[Modules complete in this genome]
* Cysteine biosynthesis, serine => cysteine (M00021)
* Citrate cycle, first carbon oxidation, oxaloacetate => 2-oxoglutarate (M00010)
* Citrate cycle, second carbon oxidation, 2-oxoglutarate => oxaloacetate (M00011)
* Glycolysis, core module involving three-carbon compounds (M00002)
* PRPP biosynthesis, ribose-5P => PRPP (M00005)
* Pentose phosphate pathway, oxidative phase, glucose-6P => ribulose-5P (M00006)
* Citrate cycle (TCA cycle, Krebs cycle) (M00009)
* Propanoyl-CoA metabolism, propanoyl-CoA => succinyl-CoA (M00741)
* Glycine cleavage system (M00621)
* CAM (Crassulacean acid metabolism), dark (M00168)
* Pyruvate oxidation, pyruvate => acetyl-CoA (M00307)
* Semi-phosphorylative Entner-Doudoroff pathway, gluconate => glycerate-3P (M00308)
